bin5.fa_assembly.RAST.mdl (vicru93/Community-scale-metabolic-modelling-in-AD): genome-scale metabolic model of an organism or community that the file does not name
File bin5.fa_assembly.RAST.mdl.xml in the GitHub repository vicru93/Community-scale-metabolic-modelling-in-AD.

The model has 908 reactions, 935 metabolites and 889 genes. Metabolites by compartment: cytosol 830, extracellular space 105.
The model file names no subsystems; reactions are grouped by the subsystem or pathway that their identifiers have in BiGG, VMH, KEGG or MetaCyc, so a group may be only a fragment of its pathway.

Subsystems (reactions, genes):
- Exchange and demand reactions: 107, 0
- Reactions with no subsystem: 97, 183
- Glycerophospholipid metabolism: 68, 15
- Transport: 58, 71
- Purine metabolism: 41, 43
- Pyrimidine metabolism: 32, 30
- Fatty acid biosynthesis: 27, 13
- Porphyrin and chlorophyll metabolism: 20, 10
- Valine, leucine and isoleucine degradation: 19, 13
- Cysteine and methionine metabolism: 18, 40
- Arginine and proline metabolism: 17, 8
- Glycine, serine and threonine metabolism: 16, 46
- Transport, Inner Membrane: 16, 41
- Glycolysis / Gluconeogenesis: 13, 31
- Pantothenate and CoA biosynthesis: 13, 13
- Amino sugar and nucleotide sugar metabolism: 13, 27
- Pentose phosphate pathway: 13, 21
- Histidine metabolism: 13, 5
- Lysine biosynthesis: 13, 12
- Lipopolysaccharide biosynthesis: 12, 1
- Alanine, aspartate and glutamate metabolism: 11, 17
- Folate biosynthesis: 10, 14
- Terpenoid backbone biosynthesis: 10, 12
- Nicotinate and nicotinamide metabolism: 10, 15
- Ubiquinone and other terpenoid-quinone biosynthesis: 9, 12
- Transport, extracellular: 9, 5
- Oxidative Phosphorylation: 8, 20
- Fatty acid elongation: 8, 2
- Inorganic Ion Transport and Metabolism: 8, 29
- Starch and sucrose metabolism: 7, 13
- Citrate cycle (TCA cycle): 6, 15
- Galactose metabolism: 6, 20
- One carbon pool by folate: 6, 12
- Pyruvate metabolism: 6, 19
- Phenylalanine, tyrosine and tryptophan biosynthesis: 6, 5
- Fructose and mannose metabolism: 5, 11
- superpathway of chorismate metabolism: 5, 7
- Streptomycin biosynthesis: 5, 10
- Nitrogen metabolism: 5, 6
- Cofactor and Prosthetic Group Biosynthesis: 5, 4
- molybdenum cofactor biosynthesis: 5, 8
- Transport, Outer Membrane Porin: 5, 4
- Methane metabolism: 4, 6
- Valine, leucine and isoleucine biosynthesis: 4, 2
- Alternate Carbon Metabolism: 3, 6
- Inositol phosphate metabolism: 3, 4
- Citric Acid Cycle: 3, 12
- D-Alanine metabolism: 3, 4
- Transport, Peroxisomal: 3, 2
- Nucleotide Salvage Pathway: 3, 2
- Peptidoglycan biosynthesis: 3, 2
- Propanoate metabolism: 3, 4
- Transport, Mitochondrial: 3, 0
- Amino Acid Metabolism: 2, 8
- Pentose and glucuronate interconversions: 2, 8
- Murein Recycling: 2, 2
- Purine and Pyrimidine Biosynthesis: 2, 4
- Fatty Acid Degradation: 2, 2
- Riboflavin metabolism: 2, 1
- Carbon fixation pathways in prokaryotes: 2, 14
- Lipoic acid metabolism: 2, 2
- Murein Biosynthesis: 2, 2
- Biotin metabolism: 2, 1
- Benzoate degradation: 2, 6
- Lysine degradation: 2, 2
- Tryptophan metabolism: 2, 2
- D-Glutamine and D-glutamate metabolism: 2, 4
- Fatty acid activation: 2, 2
- Glutathione metabolism: 2, 7
- Thiamine metabolism: 2, 4
- aerobic respiration I (cytochrome c): 2, 14
- long-chain fatty acid activation: 2, 2
- Cofactor Metabolism: 2, 0
- (aminomethyl)phosphonate degradation: 1, 2
- Cysteine Metabolism: 1, 4
- Selenoamino acid metabolism: 1, 2
- poly(ribitol phosphate) wall teichoic acid biosynthesis I (B. subtilis): 1, 2
- Cyanoamino acid metabolism: 1, 1
- L-lysine biosynthesis I: 1, 2
- catechol degradation to beta-ketoadipate: 1, 2
- Synthesis and degradation of ketone bodies: 1, 2
- superoxide radicals degradation: 1, 2
- choline-O-sulfate degradation: 1, 2
- Oxidoreduction of electron transfer metabolites: 1, 44
- rubber biosynthesis: 1, 2
- Carbon fixation in photosynthetic organisms: 1, 2
- heterolactic fermentation: 1, 2
- Tyrosine metabolism: 1, 2
- Butanoate metabolism: 1, 2
- Glyoxylate and dicarboxylate metabolism: 1, 1
- acetoin degradation: 1, 4
- Sulfur metabolism: 1, 1
- hydrogen oxidation III (anaerobic, NADP): 1, 2
- Selenocompound metabolism: 1, 1
- Glycerolipid metabolism: 1, 2
- Methionine and cysteine metabolism: 1, 2
- Aminobenzoate degradation: 1, 4
- superpathway of histidine, purine, and pyrimidine biosynthesis: 1, 2
- Cofactor and Prosthetic Group Metabolism: 1, 2
- sedoheptulose bisphosphate bypass: 1, 4
- Xylene degradation: 1, 2
- Phenylalanine metabolism: 1, 10
- Sphingolipid metabolism: 1, 2
- biotin biosynthesis I: 1, 6
- pyruvate fermentation to acetate and lactate I: 1, 8
- bis(tungstenpterin) cofactor biosynthesis: 1, 4
- PEP-dependent transporter: 1, 4
- ATP biosynthesis: 1, 10
- thioredoxin pathway: 1, 4
- glycogen degradation I: 1, 2
- Transport, Endoplasmic Reticular: 1, 0
- aminopropanol phosphate biosynthesis II: 1, 0
- L-lysine degradation VII: 1, 0
- Transport, Nuclear: 1, 0
- Transport, Vacuolar: 1, 0
- superpathway of (Kdo)2-lipid A biosynthesis: 1, 0
- L-proline biosynthesis IV: 1, 0
- Valine, leucine, and isoleucine metabolism: 1, 0
- L-arginine degradation XI: 1, 0
- Teichoic acid biosynthesis: 1, 0
- Cell Envelope Biosynthesis: 1, 0
- superpathway of trimethylamine degradation: 1, 0
- L-isoleucine degradation I: 1, 0
- Fatty Acid Metabolism: 1, 0
- Vitamin B6 metabolism: 1, 0

Biomass reaction GramNegativeBiomass: 0.0121667 DNA + 0.544167 Protein + 0.191167 mRNA + 0.00160004 CoA + 0.00160004 ACP + 0.00160004 NAD + 0.00160004 NADP + 0.00160004 K+ + 0.00160004 Mg + 0.00160004 fe3 + 0.00160004 Ca2+ + 0.00160004 Cl- + 0.00160004 Co2+ + 0.00160004 Cu2+ + 0.00160004 FAD + 0.00160004 Fe2+ + 0.00160004 Mn2+ + 0.00160004 Sulfate + 0.00160004 Zn2+ + 0.00160004 Pyridoxal phosphate + 0.00160004 Riboflavin + 0.00160004 S-Adenosyl-L-methionine + 0.00160004 10-Formyltetrahydrofolate + 0.00160004 Tetrahydrofolate + 0.00160004 5-Methyltetrahydrofolate + 0.00160004 GSH + 0.00160004 Heme + 0.00160004 Siroheme + 0.00160004 Spermidine + 0.00160004 Putrescine + 0.00160004 TPP + 0.00160004 Ubiquinone-8 + 0.00160004 2-Demethylmenaquinone 8 + 0.00160004 Menaquinone 8 + 0.00160004 Calomide + 0.0248035 Stearoylcardiolipin (B. subtilis) + 0.0248035 Phosphatidylglycerol dioctadecanoyl + 0.0248035 phosphatidylethanolamine dioctadecanoyl + 0.0320793 Lauroyl-KDO2-lipid IV(A) + 0.0320793 Bactoprenyl diphosphate + 0.0320793 Peptidoglycan polymer (n subunits) + 40 ATP + 40 H2O => 0.00160004 apo-ACP + 39.9984 Phosphate + 0.00160004 Dimethylbenzimidazole + 0.00160004 Cobinamide + 0.0320793 Peptidoglycan polymer (n-1 subunits) + 40 ADP + 40 H+ + Biomass